One subsystem of AGORA2 Streptococcus agalactiae BSU174, a genome-scale metabolic model of Streptococcus agalactiae BSU174, version 2.01: 5 reactions and 4 genes.

- N2-Acetyl-L-aminoadipyl-delta-phosphate + NADPH → N2-Acetyl-L-aminoadipate semialdehyde + NADP+ + phosphate in the cytosol. Lysine biosynthesis AAA pathway 2/AcetylCoA to Lysine, encoded by SAG0107_RS118945 or WP_000542442.1.
- H2O + Lysopine + NADP+ ⇌ H+ + L-lysine + NADPH + Pyruvate in the cytosol. N2-(D-1-carboxylethyl)-L-lysine:NADP+ oxidoreductase (L-lysine-forming), encoded by WP_001865901.1 or SAG0107_RS116250.
- L-Aspartate 4-semialdehyde + Pyruvate → 2,3-Dihydrodipicolinate + 2 H2O + H+ in the cytosol. dihydrodipicolinate synthase (EC 4.3.3.7), no gene assigned.
- 2,3-Dihydrodipicolinate + H+ + NADPH → NADP+ + 2,3,4,5-Tetrahydrodipicolinate in the cytosol. dihydrodipicolinate reductase (NADPH) (EC 1.3.1.26), no gene assigned.
- H2O + H+ + 2,3,4,5-Tetrahydrodipicolinate → L-2-Amino-6-oxopimelate in the cytosol. 2,3,4,5-Tetrahydrodipicolinate conversion to L-2-Amino-6-oxopimelate (spontaneous), no gene assigned.

Subsystem: Lysine metabolism